ethanolamine utilization in an organism or community that the file does not name
Subsystem of SRR22360830_bin.16 (ParkinsonLab/Chicken_microbiome), a genome-scale metabolic model of an organism or community that the file does not name. It holds 20 reactions and 5 genes.

1. Ethanol:NAD+ oxidoreductase, EC 1.1.1.1
   NAD + Ethanol <=> H+ + Acetaldehyde + NADH  (cytosol)
   Genes: k141_100661_2458_1319 or k141_47954_1966_749
   KEGG R00754; MetaNetX MNXR95725

2. acetaldehyde:NAD+ oxidoreductase (CoA-acetylating), EC 1.2.1.10
   NAD + CoA + Acetaldehyde <=> H+ + NADH + Acetyl-CoA  (cytosol)
   Genes: k141_62171_2119_731
   KEGG R00228; MetaNetX MNXR95210

3. acetyl-CoA:phosphate acetyltransferase, EC 2.3.1.8
   Phosphate + Acetyl-CoA <=> CoA + Acetylphosphate  (cytosol)
   Genes: k141_115328_3180_2296
   KEGG R00230; MetaNetX MNXR103319

4. Glycerol:NAD+ oxidoreductase, EC 1.1.1.21, 1.1.1.139
   NAD + Glycerol <=> H+ + NADH + D-Glyceraldehyde  (cytosol)
   Genes: k141_100661_2458_1319 or k141_118663_1781_993 or k141_47954_1966_749
   KEGG R01036; MetaNetX MNXR95709

5. butanal:NAD+ oxidoreductase (CoA-acylating), EC 1.2.1.10
   NAD + CoA + Butanal <=> H+ + NADH + Butyryl-CoA  (cytosol)
   Genes: k141_62171_2119_731
   KEGG R01172; MetaNetX MNXR96320

6. Retinol:NAD+ oxidoreductase, EC 1.1.1.1
   NAD + Retinol <=> H+ + NADH + Retinal  (cytosol)
   Genes: k141_100661_2458_1319 or k141_47954_1966_749
   KEGG R02124; MetaNetX MNXR103439

7. Propane-1,3-diol:NAD+ 1-oxidoreductase, EC 1.1.1.202
   H+ + NADH + Propanal <=> NAD + Optal  (cytosol)
   Genes: k141_100661_2458_1319 or k141_47954_1966_749
   KEGG R02377; MetaNetX MNXR95727

8. Phenylethylalcohol:NAD+ oxidoreductase, EC 1.1.1.1
   NAD + 2-phenylethanol <=> H+ + NADH + alpha-Tolualdehyde  (cytosol)
   Genes: k141_100661_2458_1319 or k141_47954_1966_749
   KEGG R02611; MetaNetX MNXR95722

9. 4-Hydroxyphenylethanol:NAD+ oxidoreductase, EC 1.1.1.1
   NAD + Tyrosol <=> H+ + NADH + 4-Hydroxyphenylacetaldehyde  (cytosol)
   Genes: k141_100661_2458_1319 or k141_47954_1966_749
   KEGG R04304; MetaNetX MNXR108795

10. rxn03282, EC 1.1.1.1
   NAD + 5beta-Cholestane-3alpha,7alpha,26-triol <=> H+ + NADH + 3alpha,7alpha-Dihydroxy-5beta-cholestan-26-al  (cytosol)
   Genes: k141_100661_2458_1319 or k141_47954_1966_749
   KEGG R04805; MetaNetX MNXR109129

11. 3,4-Dihydroxyphenylethyleneglycol:NAD+ oxidoreductase, EC 1.1.1.1
   NAD + 3,4-Dihydroxyphenylethyleneglycol <=> H+ + NADH + 3,4-Dihydroxymandelaldehyde  (cytosol)
   Genes: k141_100661_2458_1319 or k141_47954_1966_749
   KEGG R04880; MetaNetX MNXR94833

12. 3-Methylbutanol:NAD(P) oxidoreductase, EC 1.1.1.1
   NAD + Isoamyl alcohol <=> H+ + NADH + 3-Methylbutanal  (cytosol)
   Genes: k141_100661_2458_1319 or k141_47954_1966_749
   MetaNetX MNXR95720

13. 1-hydroxymethylnaphthalene:NAD+ oxidoreductase, EC 1.1.1.1
   NAD + 1-Naphthalenemethanol <=> H+ + NADH + 1-Naphthaldehyde  (cytosol)
   Genes: k141_100661_2458_1319 or k141_47954_1966_749
   KEGG R06917; MetaNetX MNXR110642

14. (2-naphthyl)methanol:NAD+ oxidoreductase, EC 1.1.1.1
   NAD + (2-Naphthyl)methanol <=> H+ + NADH + 2-Naphthaldehyde  (cytosol)
   Genes: k141_100661_2458_1319 or k141_47954_1966_749
   KEGG R06927; MetaNetX MNXR110652

15. Trichloroethanol:NAD+ oxidoreductase, EC 1.1.1.1
   H+ + NADH + Chloral hydrate => H2O + NAD + Trichloroethanol  (cytosol)
   Genes: k141_100661_2458_1319 or k141_47954_1966_749
   KEGG R07105; MetaNetX MNXR110813

16. alcophosphamide:NAD+ oxidoreductase, EC 1.1.1.1
   H+ + NADH + Aldophosphamide <=> NAD + Alcophosphamide  (cytosol)
   Genes: k141_100661_2458_1319 or k141_47954_1966_749
   KEGG R08281; MetaNetX MNXR111836

17. 2-phenyl-1,3-propanediol monocarbamate:NAD+ oxidoreductase, EC 1.1.1.1
   NAD + 2-Phenyl-1,3-propanediol monocarbamate <=> H+ + NADH + 3-Carbamoyl-2-phenylpropionaldehyde  (cytosol)
   Genes: k141_100661_2458_1319 or k141_47954_1966_749
   KEGG R08306; MetaNetX MNXR111858

18. 4-hydroxy-5-phenyltetrahydro-1,3-oxazin-2-one:NAD+ oxidoreductase, EC 1.1.1.1
   NAD + 4-Hydroxy-5-phenyltetrahydro-1,3-oxazin-2-one <=> H+ + NADH + 5-Phenyl-1,3-oxazinane-2,4-dione  (cytosol)
   Genes: k141_100661_2458_1319 or k141_47954_1966_749
   KEGG R08310; MetaNetX MNXR111862

19. trans-3-Chloro-2-propene-1-ol:NAD+ oxidoreductase, EC 1.1.1.1
   NAD + trans-3-Chloro-2-propene-1-ol <=> H+ + NADH + 3-Chloroallyl aldehyde  (cytosol)
   Genes: k141_100661_2458_1319 or k141_47954_1966_749
   KEGG R05233; MetaNetX MNXR109409

20. cis-3-Chloro-2-propene-1-ol:NAD+ oxidoreductase, EC 1.1.1.1
   NAD + cis-3-Chloro-2-propene-1-ol <=> H+ + NADH + cis-3-Chloroallyl aldehyde  (cytosol)
   Genes: k141_100661_2458_1319 or k141_47954_1966_749
   KEGG R05234; MetaNetX MNXR109410